Reactions with no subsystem in Clostridium sp. 29 15 & CAG:265 (metagenomic species pangenome msp_0760) (part 2 of 3)
Subsystem of Gut microbiome atlas model msp_0760, a genome-scale metabolic model of Clostridium sp. 29 15 & CAG:265 (metagenomic species pangenome msp_0760). It holds 440 reactions.

142. isoheptadecanoyl-glycerol-3-phosphate O-acyltransferase (rxn10205), EC 2.3.1.15
   Glycerol-3-phosphate + fa11coa -> CoA + 1-isoheptadecanoyl-sn-glycerol 3-phosphate  (cytosol)

143. isoheptadecanoyl-1-acylglycerol-3-phosphate O-acyltransferase (rxn10214), EC 2.3.1.51
   fa11coa + 1-isoheptadecanoyl-sn-glycerol 3-phosphate -> CoA + 1,2-diisoheptadecanoyl-sn-glycerol 3-phosphate  (cytosol)

144. anteisoheptadecanoyl-glycerol-3-phosphate O-acyltransferase (rxn10206), EC 2.3.1.15
   Glycerol-3-phosphate + fa12coa -> CoA + 1-anteisoheptadecanoyl-sn-glycerol 3-phosphate  (cytosol)

145. anteisoheptadecanoyl-1-acylglycerol-3-phosphate O-acyltransferase (rxn10215), EC 2.3.1.51
   fa12coa + 1-anteisoheptadecanoyl-sn-glycerol 3-phosphate -> CoA + 1,2-dianteisoheptadecanoyl-sn-glycerol 3-phosphate  (cytosol)

146. isotetradecanoyl-glycerol-3-phosphate O-acyltransferase (rxn10207), EC 2.3.1.15
   Glycerol-3-phosphate + fa1coa -> CoA + 1-isotetradecanoyl-sn-glycerol 3-phosphate  (cytosol)

147. isotetradecanoyl-1-acylglycerol-3-phosphate O-acyltransferase (rxn10216), EC 2.3.1.51
   fa1coa + 1-isotetradecanoyl-sn-glycerol 3-phosphate -> CoA + 1,2-diisotetradecanoyl-sn-glycerol 3-phosphate  (cytosol)

148. isopentadecanoyl-glycerol-3-phosphate O-acyltransferase (rxn10208), EC 2.3.1.15
   Glycerol-3-phosphate + fa3coa -> CoA + 1-isopentadecanoyl-sn-glycerol 3-phosphate  (cytosol)

149. isopentadecanoyl-1-acylglycerol-3-phosphate O-acyltransferase (rxn10217), EC 2.3.1.51
   fa3coa + 1-isopentadecanoyl-sn-glycerol 3-phosphate -> CoA + 1,2-diisopentadecanoyl-sn-glycerol 3-phosphate  (cytosol)

150. anteisopentadecanoyl-glycerol-3-phosphate O-acyltransferase (rxn10209), EC 2.3.1.15
   Glycerol-3-phosphate + fa4coa -> CoA + 1-anteisopentadecanoyl-sn-glycerol 3-phosphate  (cytosol)

151. anteisopentadecanoyl-1-acylglycerol-3-phosphate O-acyltransferase (rxn10218), EC 2.3.1.51
   fa4coa + 1-anteisopentadecanoyl-sn-glycerol 3-phosphate -> CoA + 1,2-dianteisopentadecanoyl-sn-glycerol 3-phosphate  (cytosol)

152. isohexadecanoyl-glycerol-3-phosphate O-acyltransferase (rxn10210), EC 2.3.1.15
   Glycerol-3-phosphate + fa6coa -> CoA + 1-isohexadecanoyl-sn-glycerol 3-phosphate  (cytosol)

153. isohexadecanoyl-1-acylglycerol-3-phosphate O-acyltransferase (rxn10219), EC 2.3.1.51
   fa6coa + 1-isohexadecanoyl-sn-glycerol 3-phosphate -> CoA + 1,2-diisohexadecanoyl-sn-glycerol 3-phosphate  (cytosol)

154. fatty-acid-CoA ligase (octadecanoate transport via vectoral Co-A coupling) (rxn08454), EC 6.2.1.3
   ATP + CoA + H+ + ocdca -> PPi + AMP + strcoa  (cytosol)

155. stearoyl-1-acylglycerol-3-phosphate O-acyltransferase (rxn10213), EC 2.3.1.51
   strcoa + 1-octadecanoyl-sn-glycerol 3-phosphate -> CoA + 1,2-dioctadecanoyl-sn-glycerol 3-phosphate  (cytosol)

156. fatty-acid-CoA ligase (hexadecenoate transport via vectoral Co-A coupling) (rxn08453), EC 6.2.1.3
   ATP + CoA + H+ + hexadecenoate -> PPi + AMP + Hexadecenoyl-CoA  (cytosol)

157. myristoyl-1-acylglycerol-3-phosphate O-acyltransferase (rxn10212), EC 2.3.1.51
   Myristoyl-CoA + 1-tetradecanoyl-sn-glycerol 3-phosphate -> CoA + 1,2-ditetradecanoyl-sn-glycerol 3-phosphate  (cytosol)

158. fatty-acid-CoA ligase (octadecenoate transport via vectoral Co-A coupling) (rxn08455), EC 6.2.1.3
   ATP + CoA + H+ + octadecenoate -> PPi + AMP + Octadecenoyl-CoA  (cytosol)

159. Lysophospholipase L1 (2-acylglycerophosphotidate, n-C14:1) (periplasm) (rxn08798), EC 3.1.1.5
   H2O + 1-tetradec-7-enoyl-sn-glycerol 3-phosphate -> H+ + Glycerol-3-phosphate + tetradecenoate  (cytosol)

160. fatty-acid-CoA ligase (tetradecenoate transport via vectoral Co-A coupling) (rxn08451), EC 6.2.1.3
   ATP + CoA + H+ + tetradecenoate -> PPi + AMP + Tetradecenoyl-CoA  (cytosol)

161. 1-tetradecanoyl-sn-glycerol 3-phosphate O-acyltransferase (n-C12:0) (rxn08083), EC 2.3.1.51
   Dodecanoyl-ACP + 1-dodecanoyl-sn-glycerol 3-phosphate -> ACP + 1,2-didodecanoyl-sn-glycerol 3-phosphate  (cytosol)

162. Lysophospholipase L1 (2-acylglycerophosphotidate, n-C12:0) (periplasm) (rxn08796), EC 3.1.1.5
   H2O + 1-dodecanoyl-sn-glycerol 3-phosphate -> H+ + Glycerol-3-phosphate + ddca  (cytosol)

163. fatty-acid-CoA ligase (dodecanoate transport via vectoral Co-A coupling) (rxn08449), EC 6.2.1.3
   ATP + CoA + H+ + ddca -> PPi + AMP + Lauroyl-CoA  (cytosol)

164. Glycerone phosphate phosphohydrolase (alkaline optimum) (rxn00743), EC 3.1.3.1
   H2O + Glycerone-phosphate -> Phosphate + H+ + Glycerone  (cytosol)

165. Dethiobiotin:sulfur sulfurtransferase (rxn00796), EC 2.8.1.6
   2 S + Dethiobiotin -> BIOT + H2S  (cytosol)

166. Biotin:apo-[acetyl-CoA:carbondioxide ligase (ADP-forming)] ligase (rxn06726), EC 6.3.4.15
   ATP + H+ + BIOT + Apo-[acetyl-CoA carboxylase] -> PPi + AMP + Holo-[acetyl-CoA carboxylase]  (cytosol)

167. sn-Glycero-3-phospho-1-inositol glycerophosphohydrolase (rxn00889), EC 3.1.4.44, 3.1.4.46
   H2O + sn-glycero-3-Phospho-1-inositol -> Glycerol-3-phosphate + L-Inositol  (cytosol)

168. 5-Methyltetrahyfrofolate:(acceptor) oxidoreductase (rxn00909), EC 1.5.1.20, 1.7.99.5
   5-10-Methylenetetrahydrofolate + FADH2 <-> FAD + 5-Methyltetrahydrofolate  (cytosol)

169. S-(5-deoxy-D-ribos-5-yl)-L-homocysteine homocysteine-lyase (rxn00955), EC 4.4.1.21
   H2O + S-Ribosylhomocysteine -> D-Ribose + Homocysteine  (cytosol)

170. citrate hydro-lyase (rxn00973), EC 4.2.1.3
   Citrate <-> Isocitrate  (cytosol)

171. ATP:cellobiose 6-phosphotransferase (rxn01049), EC 2.7.1.85
   ATP + CELB -> ADP + cellobiose 6-phoshate  (cytosol)

172. 6-Phospho-beta-D-glucosyl-(1,4)-D-gluxose glucohydrolase (rxn00608), EC 3.2.1.86
   H2O + cellobiose 6-phoshate -> D-Glucose + D-glucose-6-phosphate  (cytosol)

173. Amylomaltase (maltohexaose) (rxn08129), EC 2.4.1.25
   Maltose + Maltohexaose <-> D-Glucose + Maltoheptaose  (cytosol)

174. Glucokinase (rxn09502), EC 2.7.1.2
   ATP + D-Glucose -> ADP + beta-D-Glucose 6-phosphate  (cytosol)

175. beta-glucosidase (methyl-alpha-D-glucoside) (rxn09978), EC 3.2.1.21
   H2O + alpha-Methyl-D-glucoside <-> D-Glucose + Methanol  (cytosol)

176. beta-glucosidase (rxn09979), EC 3.2.1.21
   H2O + beta-Methylglucoside <-> D-Glucose + Methanol  (cytosol)

177. Protein-L-glutamate-O4-methyl-ester acylhydrolase (rxn06196), EC 3.1.1.61
   H2O + Protein glutamate methyl ester <-> H+ + Methanol + Protein glutamate  (cytosol)

178. S-Adenosyl-L-methionine:protein-L-glutamate O-methyltransferase (rxn06195), EC 2.1.1.80
   S-Adenosyl-L-methionine + Protein glutamate -> S-Adenosyl-homocysteine + Protein glutamate methyl ester  (cytosol)

179. S-Adenosyl-L-methionine:uroporphyrin-III C-methyltransferase (rxn02776), EC 2.1.1.107
   2 S-Adenosyl-L-methionine + 2 H+ + Uroporphyrin III <-> 2 S-Adenosyl-homocysteine + Sirohydrochlorin  (cytosol)

180. uroporphyrinogen methyltransferase (rxn09557), EC 2.1.1.107
   2 S-Adenosyl-L-methionine + UroporphyrinogenIII <-> 2 S-Adenosyl-homocysteine + 4 H+ + Sirohydrochlorin  (cytosol)

181. sirohydrochlorin ferrochelatase (rxn12221)
   Fe2+ + Sirohydrochlorin <-> 2 H+ + Siroheme  (cytosol)

182. Lactose 6-phosphate galactohydrolase (rxn01228), EC 3.2.1.23
   H2O + Lactose-6-phosphate -> Phosphate + H+ + LACT  (cytosol)

183. Lactose galactohydrolase (rxn00816), EC 3.2.1.108, 3.2.1.23
   H2O + LACT -> D-Glucose + Galactose  (cytosol)

184. aldose-1-epimerase (rxn08582), EC 5.1.3.3
   beta D-Galactose <-> Galactose  (cytosol)

185. butanoate:NAD+ delta2-oxidoreductase (rxn01237), EC 1.3.1.31
   NADH + H+ + 2-Butenoate -> NAD + Butyrate  (cytosol)

186. Pyrimidine-5'-nucleotide phosphoribo(deoxyribo)hydrolase (rxn01562), EC 3.2.2.10
   H2O + Pyrimidine 5'-nucleotide -> 3 H+ + ribose-5-phosphate + Pyrimidine  (cytosol)

187. Pyrimidine-nucleoside:orthophosphate alpha-D-ribosyltransferase (rxn01650), EC 2.4.2.2
   Phosphate + N-D-Ribosylpyrimidine <-> Pyrimidine + Ribose 1-phosphate  (cytosol)

188. Purine nucleoside:orthophosphate ribosyltransferase (rxn01684), EC 2.4.2.1
   Phosphate + H+ + Nebularine <-> Purine + Ribose 1-phosphate  (cytosol)

189. Shikimate:NADP+ 5-oxidoreductase (rxn01741), EC 1.1.1.25
   NADPH + H+ + 5-Dehydroshikimate -> NADP + Shikimate  (cytosol)

190. 2-Acyl-sn-glycero-3-phosphocholine acylhydrolase (rxn01982), EC 3.1.1.5
   H2O + 3-Lysolecithin -> Carboxylic acid + H+ + Glycerophosphocholine  (cytosol)

191. (R)-10-Hydroxystearate 10-hydro-lyase (rxn02023), EC 4.2.1.53
   H2O + Oleate -> (R)-10-Hydroxystearate  (cytosol)

192. D-O-Phosphoserine phosphohydrolase (rxn02046), EC 3.1.3.3
   H2O + D-O-Phosphoserine -> Phosphate + H+ + D-Serine  (cytosol)

193. 2-Propyn-1-al:NAD+ oxidoreductase (rxn02106), EC 1.2.1.3
   H2O + NAD + 2-Propyn-1-al -> NADH + 2 H+ + Propynoate  (cytosol)

194. dTDPglucose 4-epimerase (rxn02138), EC 5.1.3.2
   dTDPglucose <-> dTDP-galactose  (cytosol)

195. 2-Acetolactate methylmutase (rxn02187), EC 5.4.99.3, 1.1.1.86
   2-Oxo-3-hydroxyisovalerate -> ALCTT  (cytosol)

196. 3'-Ribonucleotide phosphohydrolase (rxn02195), EC 3.1.3.6
   H2O + 3'-Ribonucleotide -> Phosphate + H+ + Ribonucleoside  (cytosol)

197. Nucleoside-2',3'-cyclic-phosphate 3'-nucleotidohydrolase (rxn02454), EC 3.1.4.16
   H2O + 2',3'-Cyclic nucleotide -> Nucleoside 3'-phosphate  (cytosol)

198. Galactosylglycerol galactohydrolase (rxn02581), EC 3.2.1.23
   H2O + Galactosylglycerol -> Glycerol + Galactose  (cytosol)

199. Digalactosylceramide galactohydrolase (rxn02822), EC 3.2.1.22
   H2O + Digalactosylceramide -> Galactose + Cerebroside  (cytosol)

200. N-Acetylmuramoyl-Ala amidohydrolase (rxn02875), EC 3.5.1.28
   H2O + N-Acetylmuramoyl-Ala <-> L-Alanine + N-Acetyl-D-muramoate  (cytosol)

201. N-Acetylmuramoyl-Ala amidohydrolase (rxn14346), EC 3.5.1.28
   H2O + N-Acetylmuramoyl-Ala <-> L-Alanine + N-Acetylmuramate  (cytosol)

202. Trihexosylceramide N-acetylhexosaminohydrolase (rxn02922), EC 3.2.1.52
   H2O + Globoside -> N-Acetyl-D-chondrosamine + Trihexosylceramide  (cytosol)

203. 3-Phospho-D-erythronate hydro-lyase (rxn02936), EC 4.2.1.11
   3-Phospho-D-erythronate <-> H2O + Phosphoenol-4-deoxy-3-tetrulosonate  (cytosol)

204. (S)-4-Amino-5-oxopentanoate:NADP+ 5-oxidoreductase (rxn02990), EC 1.2.1.41
   NADP + Phosphate + L-Glutamate1-semialdehyde <-> NADPH + L-Glutamyl 1-phosphate  (cytosol)

205. Glycodeoxycholate amidohydrolase (rxn03094), EC 3.5.1.24
   H2O + Glycodeoxycholate <-> Glycine + Deoxycholate  (cytosol)

206. thiazole phosphate synthesis (xylulose 5-phosphate), yeast-specific (rxn09631)
   Glycine + H+ + L-Cysteine + D-Xylulose5-phosphate + O-Acetyl-L-homoserine -> 3 H2O + CO2 + NH3 + Pyruvate + Acetate + GABA + 4-Methyl-5--2-phosphoethyl-thiazole  (cytosol)

207. Taurodeoxycholate amidohydrolase (rxn03095), EC 3.5.1.24
   H2O + Taurodeoxycholate <-> Taurine + Deoxycholate  (cytosol)

208. 1-(1-Alkenyl)-sn-glycero-3-phosphocholine acylhydrolase (rxn03102), EC 3.1.1.5
   H2O + 1-Alkenylglycerophosphocholine -> H+ + Glycerophosphocholine + Alkenate  (cytosol)

209. ATP:L-methione S-adenosyltransferase (rxn03264), EC 2.5.1.6
   H2O + ATP + Selenomethionine <-> Phosphate + PPi + Se-Adenosylselenomethionine  (cytosol)

210. dTDP-6-deoxy-L-mannose:NADP+ 4-oxidoreductase (rxn03269), EC 1.1.1.133
   NADPH + H+ + GDP-4-oxo-L-rhamnose -> NADP + GDP-L-rhamnose  (cytosol)

211. rxn03282, EC 1.1.1.1
   NAD + 5beta-Cholestane-3alpha,7alpha,26-triol <-> NADH + H+ + 3alpha,7alpha-Dihydroxy-5beta-cholestan-26-al  (cytosol)

212. 3alpha,7alpha-Dihydroxy-5beta-cholestan-26-al:NAD+ oxidoreductase (rxn03106), EC 1.2.1.3
   H2O + NAD + 3alpha,7alpha-Dihydroxy-5beta-cholestan-26-al -> NADH + 2 H+ + 3alpha,7alpha-Dihydroxy-5beta-cholestanate  (cytosol)

213. ATP:adenylylsulfate 3'-phosphotransferase (rxn03372), EC 2.7.1.25
   ATP + Adenylylselenate <-> ADP + H+ + 3'-Phosphoadenylylselenate  (cytosol)

214. Selenocystathionine Lysteine-lyase (deaminating) (rxn03374), EC 4.4.1.1
   H2O + Selenocystathionine <-> NH3 + 2-Oxobutyrate + Selenocysteine  (cytosol)

215. Undecaprenyl-diphospho-N-acetylmuramoyl-(N-acetylglucosamine)- (rxn03409), EC 6.3.1.2
   ATP + NH3 + Undecaprenyl-diphospho-N-acetylmuramoyl--N-acetylglucosamine-L-ala-D-glu-meso-2-6-diaminopimeloyl-D-ala-D-ala -> ADP + Phosphate + H+ + Undecaprenyl-diphospho-N-acetylmuramoyl-(N-acetylglucosamine)-L-alanyl-D-glutaminyl-meso-2,6-diaminopimeloyl-D-alanyl-D-alanine  (cytosol)

216. Gal-beta1->3GalNAc-beta1->4Gal-beta1->4Glc-beta1->1'Cer (rxn03462), EC 3.2.1.23
   H2O + GA1 -> Galactose + GA2  (cytosol)

217. beta-D-Galactosyl-1,4-beta-D-glucosylceramide (rxn02495), EC 3.2.1.52
   H2O + GA2 -> N-Acetyl-D-chondrosamine + LacCer  (cytosol)

218. Acylneuraminyl hydrolase (rxn03465), EC 3.2.1.18
   H2O + GQ1 -> Neu5Ac + GT1b  (cytosol)

219. rxn03467, EC 3.2.1.18
   H2O + GT1b -> Neu5Ac + GD1b  (cytosol)

220. rxn03548, EC 1.1.1.1
   trans-3-Chloro-2-propene-1-ol -> 2 H+ + 3-Chloroallyl aldehyde  (cytosol)

221. ADPglucose:sn-glycerol-3-phosphate 2-beta-D-glucosyltransferase (rxn03553), EC 1.2.1.3
   H2O + 3-Chloroallyl aldehyde -> 3 H+ + cis-3-Chloroacrylic acid  (cytosol)

222. rxn03549, EC 1.1.1.1
   cis-3-Chloro-2-propene-1-ol -> 2 H+ + 3-Chloroallyl aldehyde  (cytosol)

223. UDPMurAc(oyl-L-Ala-D-gamma-Glu-L-Lys-D-Ala-D-Ala):undecaprenyl- (rxn03902), EC 2.7.8.13
   Undecaprenylphosphate + UDP-N-acetylmuramoyl-L-alanyl-D-glutamyl-L-lysyl-D-alanyl-D-alanine <-> UMP + N-acetylmuramoyl-L-alanyl-D-glutamyl-L-lysyl-D-alanyl-D-alanine-diphosphoundecaprenol  (cytosol)

224. UDP-N-acetylglucosamine-N-acetylmuramyl-(pentapeptide)pyrophosphoryl-undecaprenol N-acetylglucosamine transferase (rxn03405), EC 2.4.1.227
   UDP-N-acetylglucosamine + N-acetylmuramoyl-L-alanyl-D-glutamyl-L-lysyl-D-alanyl-D-alanine-diphosphoundecaprenol <-> UDP + Undecaprenyl-diphospho-N-acetylmuramoyl-(N-acetylglucosamine)-L-alanyl-D-glutamyl-L-lysyl-D-alanyl-D-alanine  (cytosol)

225. Undecaprenyl-diphospho-N-acetylmuramoyl-(N-acetylglucosamine)- (rxn03406), EC 6.3.1.2
   ATP + NH3 + Undecaprenyl-diphospho-N-acetylmuramoyl-(N-acetylglucosamine)-L-alanyl-D-glutamyl-L-lysyl-D-alanyl-D-alanine -> ADP + Phosphate + H+ + Undecaprenyl-diphospho-N-acetylmuramoyl-(N-acetylglucosamine)-L-alanyl-D-glutaminyl-L-lysyl-D-alanyl-D-alanine  (cytosol)

226. nitric oxide, NAD(P)H2:oxygen oxidoreductase (rxn03990), EC 1.14.12.17
   NADH + 2 O2 + 2 NO -> NAD + H+ + 2 Nitrate  (cytosol)

227. Nitrite:(acceptor) oxidoreductase (rxn14173), EC 1.7.99.4
   2 H+ + 2 Cytochrome c2+ + Nitrate -> H2O + Nitrite + 2 Cytochrome c3+  (cytosol)

228. nitric oxide, NADPH2:oxygen oxidoreductase (rxn03991), EC 1.14.12.17
   NADPH + 2 O2 + 2 NO -> NADP + H+ + 2 Nitrate  (cytosol)

229. di-trans,poly-cis-decaprenyl-diphosphate:isopentenyl-diphosphate (rxn05030), EC 2.5.1.31
   Isopentenyldiphosphate + all trans Decaprenyl diphosphate -> PPi + Bactoprenyl diphosphate  (cytosol)

230. murein polymerizing transglycosylase 2 (three linked units) (rxn08958)
   Undecaprenyl-diphospho-N-acetylmuramoyl--N-acetylglucosamine-L-ala-D-glu-meso-2-6-diaminopimeloyl-D-ala-D-ala + two linked disacharide pentapeptide murein units (uncrosslinked, middle of chain) <-> Bactoprenyl diphosphate + three linked disacharide pentapeptide murein units (uncrosslinked, middle of chain)  (cytosol)

231. murein crosslinking transpeptidase 1A:(A2pm->D-ala) (periplasm) (rxn08889)
   three linked disacharide pentapeptide murein units (uncrosslinked, middle of chain) <-> 2 D-Alanine + three disacharide linked murein units (pentapeptide crosslinked tetrapeptide (A2pm->D-ala) tetrapeptide corsslinked tetrapeptide (A2pm->D-ala)) (middle of chain)  (cytosol)

232. murein D,D-carboxypeptidase (murein5px4p) (periplasm) (rxn08890), EC 3.4.16.4
   H2O + two disacharide linked murein units, pentapeptide crosslinked tetrapeptide (A2pm->D-ala) (middle of chain) <-> D-Alanine + two disacharide linked murein units, tetrapeptide corsslinked tetrapeptide (A2pm->D-ala) (middle of chain)  (cytosol)

233. murein D,D-carboxypeptidase (murein5px4px4p) (periplasm) (rxn08891), EC 3.4.16.4
   H2O + three disacharide linked murein units (pentapeptide crosslinked tetrapeptide (A2pm->D-ala) tetrapeptide corsslinked tetrapeptide (A2pm->D-ala)) (middle of chain) <-> D-Alanine + three disacharide linked murein units (tetrapeptide crosslinked tetrapeptide (A2pm->D-ala) & tetrapeptide corsslinked tetrapeptide (A2pm->D-ala)) (middle of chain)  (cytosol)

234. murein D,D-carboxypeptidase (murein5p5p) (periplasm) (rxn08892), EC 3.4.16.4
   H2O + two linked disacharide pentapeptide murein units (uncrosslinked, middle of chain) <-> D-Alanine + two linked disacharide pentapeptide and tetrapeptide murein units (uncrosslinked, middle of chain)  (cytosol)

235. murein D,D-carboxypeptidase (murein5p4p) (periplasm) (rxn08893), EC 3.4.16.4
   H2O + two linked disacharide pentapeptide and tetrapeptide murein units (uncrosslinked, middle of chain) <-> D-Alanine + two linked disacharide tetrapeptide murein units (uncrosslinked, middle of chain)  (cytosol)

236. murein D,D-carboxypeptidase (murein5p3p) (periplasm) (rxn08894), EC 3.4.16.4
   H2O + two linked disacharide pentapeptide and tripeptide murein units (uncrosslinked, middle of chain) <-> D-Alanine + two linked disacharide tetrapeptide and tripeptide murein units (uncrosslinked, middle of chain)  (cytosol)

237. murein L,D-carboxypeptidase (murein4p4p) (periplasm) (rxn08927), EC 3.4.17.13
   H2O + two linked disacharide tetrapeptide murein units (uncrosslinked, middle of chain) <-> D-Alanine + two linked disacharide tetrapeptide and tripeptide murein units (uncrosslinked, middle of chain)  (cytosol)

238. murein L,D-carboxypeptidase (murein4p3p) (periplasm) (rxn08929), EC 3.4.17.13
   H2O + two linked disacharide tetrapeptide and tripeptide murein units (uncrosslinked, middle of chain) <-> D-Alanine + two linked disacharide tripeptide murein units (uncrosslinked, middle of chain)  (cytosol)

239. murein D,D-endopeptidase (murein5px4p) (periplasm) (rxn08897)
   H2O + two disacharide linked murein units, pentapeptide crosslinked tetrapeptide (A2pm->D-ala) (middle of chain) <-> two linked disacharide pentapeptide and tetrapeptide murein units (uncrosslinked, middle of chain)  (cytosol)

240. FACOAL140(ISO) (rxn05247), EC 6.2.1.3
   ATP + CoA + H+ + fa1 -> PPi + AMP + fa1coa  (cytosol)

241. FACOAL150(anteiso) (rxn05248), EC 6.2.1.3
   ATP + CoA + H+ + fa4 -> PPi + AMP + fa4coa  (cytosol)

242. FACOAL150(ISO) (rxn05249), EC 6.2.1.3
   ATP + CoA + H+ + fa3 -> PPi + AMP + fa3coa  (cytosol)

243. FACOAL160(ISO) (rxn05250), EC 6.2.1.3
   ATP + CoA + H+ + fa6 -> PPi + AMP + fa6coa  (cytosol)

244. FACOAL170(anteiso) (rxn05251), EC 6.2.1.3
   ATP + CoA + H+ + fa12 -> PPi + AMP + fa12coa  (cytosol)

245. FACOAL170(ISO) (rxn05252), EC 6.2.1.3
   ATP + CoA + H+ + fa11 -> PPi + AMP + fa11coa  (cytosol)

246. cysteine synthase (Thiosulfate) (rxn05733), EC 4.2.99.8, 2.5.1.47, 2.5.1.49
   H2S2O3 + O-Acetyl-L-serine + trdrd -> Acetate + Sulfite + L-Cysteine + trdox  (cytosol)

247. rxn05778, EC 1.4.1.1, 1.4.1.2, 1.4.1.3, 1.4.1.4, 1.4.1.5, 1.4.1.7, 1.4.1.8, 1.4.1.9, 1.4.1.10, 1.4.1.12, 1.4.1.15, 1.4.1.19, 1.4.1.20
   NADH + NH3 + 2-Oxo acid -> H2O + NAD + alpha-Amino acid  (cytosol)

248. rxn05779, EC 1.4.1.1, 1.4.1.2, 1.4.1.3, 1.4.1.4, 1.4.1.5, 1.4.1.7, 1.4.1.8, 1.4.1.9, 1.4.1.10, 1.4.1.12, 1.4.1.15, 1.4.1.19, 1.4.1.20
   NADPH + NH3 + 2-Oxo acid -> H2O + NADP + alpha-Amino acid  (cytosol)

249. Aldehyde:NAD+ oxidoreductase (rxn05853), EC 1.2.1.3
   H2O + NAD + RCHO -> NADH + Carboxylic acid + 2 H+  (cytosol)

250. Acyl phosphate phosphohydrolase (rxn05854), EC 3.6.1.7
   H2O + Acyl phosphate -> Phosphate + Carboxylic acid + 2 H+  (cytosol)

251. Secondary_alcohol:NAD+ oxidoreductase (rxn05872), EC 1.1.1.1
   NADH + H+ + Ketone -> NAD + Secondary alcohol  (cytosol)

252. Orthophosphoric-monoester phosphohydrolase (alkaline optimum) (rxn05874), EC 3.1.3.1, 3.1.3.2
   H2O + Phosphate monoester -> Phosphate + Alcohol + H+  (cytosol)

253. Carboxylic-ester hydrolase (rxn05878), EC 3.1.1.1
   H2O + Carboxylic ester -> Carboxylic acid + Alcohol + H+  (cytosol)

254. Dethiobiotin:sulfur sulfurtransferase (rxn05927), EC 2.8.1.6
   2 S-Adenosyl-L-methionine + S + Dethiobiotin -> 2 L-Methionine + BIOT + 2 5'-Deoxyadenosine  (cytosol)

255. Formate acetyltransferase-glycine (rxn06768), EC 1.97.1.4
   S-Adenosyl-L-methionine + Dihydroflavodoxin + [Formate C-acetyltransferase]-glycine <-> L-Methionine + 5'-Deoxyadenosine + Flavodoxin semiquinone + [Formate C-acetyltransferase]-glycin-2-yl radical  (cytosol)

256. 2-Lysophosphatidylcholine acylhydrolase (rxn05962), EC 3.1.1.5
   2 H2O + Lecithin -> 2 Carboxylic acid + 2 H+ + Glycerophosphocholine  (cytosol)

257. acyl-[acyl-carrier-protein]:NAD+ oxidoreductase (rxn05994), EC 1.3.1.9
   NADH + H+ + trans-2,3-Dehydroacyl-[acyl-carrier protein] -> NAD + Acyl-[acyl-carrier protein]  (cytosol)

258. Acyl-[acyl-carrier protein]:NADP+ oxidoreductase (A-specific) (rxn05995), EC 1.3.1.10, 1.3.1.39
   NADPH + H+ + trans-2,3-Dehydroacyl-[acyl-carrier protein] -> NADP + Acyl-[acyl-carrier protein]  (cytosol)

259. NADH:ubiquinone oxidoreductase (rxn06108), EC 1.6.5.3
   NADH + H+ + Q -> NAD + QH2  (cytosol)

260. rxn06285, EC 2.1.1.72
   S-Adenosyl-L-methionine + DNA adenine -> S-Adenosyl-homocysteine + H+ + DNA 6-methylaminopurine  (cytosol)

261. tRNA-uridine uracilmutase (rxn06298), EC 5.4.99.12
   tRNA uridine -> tRNA pseudouridine  (cytosol)

262. alpha-L-fucoside fucohydrolase (rxn06328), EC 3.2.1.51
   H2O + alpha-L-Fucoside -> Alcohol + L-Fucose  (cytosol)

263. (3R)-3-Hydroxyacyl-CoA hydro-lyase (rxn06347), EC 4.2.1.17
   (R)-3-Hydroxyacyl-CoA <-> H2O + cis-2,3-Dehydroacyl-CoA  (cytosol)

264. rxn06394, EC 3.2.1.18
   H2O + GM3 -> Neu5Ac + LacCer  (cytosol)

265. tRNA-guanine:queuine tRNA-ribosyltransferase (rxn06485), EC 2.4.2.29
   Base Q + tRNA guanine -> H+ + Guanine + tRNA queuine  (cytosol)

266. UDPglucose:poly(glycerol-phosphate) alpha-D-glucosyltransferase (rxn06565), EC 2.4.1.52
   UDP-glucose + (Glycerophosphate)n <-> UDP + alpha-D-Glucosylpoly(glycerol phosphate)  (cytosol)

267. GDP-L-fucose:beta-D-galactosyl-R 2-fucosyltransferase (rxn06581), EC 2.4.1.69
   GDP-L-fucose + beta-D-Galactosyl-R <-> GDP + alpha-L-Fucosyl-1,2-beta-D-galactosyl-R  (cytosol)

268. S-(2-Hydroxyacyl)glutathione hydrolase (rxn06584), EC 3.1.2.6
   H2O + S-(2-Hydroxyacyl)glutathione -> GSH + 2-Hydroxy carboxylate  (cytosol)

269. arsenate reductase (rxn08171), EC 1.20.4.1
   2 GSH + 2 H+ + Arsenate <-> H2O + Oxidized glutathione + Arsenite  (cytosol)

270. Aminoacyl-tRNA aminoacylhydrolase (rxn06624), EC 3.1.1.29
   H2O + N-Substituted aminoacyl-tRNA -> H+ + tRNA + N-Substituted amino acid  (cytosol)

271. 2'-Deoxyribonucleoside diphosphate:oxidized-thioredoxin (rxn06641), EC 1.17.4.1
   trdrd + Ribonucleoside diphosphate -> H2O + 2'-Deoxyribonucleoside diphosphate + trdox  (cytosol)

272. 2'-Deoxyribonucleoside triphosphate:oxydized-thioredoxin (rxn06648), EC 1.17.4.2
   Ribonucleoside triphosphate + trdrd -> H2O + 2'-Deoxyribonucleoside triphosphate + trdox  (cytosol)

273. Digalactosyl-diacylglycerol galactohydrolase (rxn06701), EC 3.2.1.22
   H2O + DGDG -> Galactose + MGDG  (cytosol)

274. rxn06760, EC 3.2.1.18
   H2O + GD1a -> Neu5Ac + GM1  (cytosol)

275. D-Galactosyl-N-acetyl-D-galactosaminyl-(N-acetylneuraminyl)-D- (rxn06751), EC 3.2.1.23
   H2O + GM1 -> Galactose + GM2  (cytosol)

276. rxn06752, EC 3.2.1.18
   H2O + GM2 -> Neu5Ac + GA2  (cytosol)

277. Cyanoglycoside glucohydrolase (rxn06823), EC 3.2.1.21
   H2O + Cyanoglycoside -> D-Glucose + Cyanohydrin  (cytosol)

278. rxn06889, EC 1.1.1.1
   cis-3-Chloro-2-propene-1-ol -> 2 H+ + cis-3-Chloroallyl aldehyde  (cytosol)

279. Formyl-L-methionyl peptide amidohydrolase (rxn06947), EC 3.5.1.88
   H2O + Formyl-L-methionyl peptide <-> Formate + H+ + Methionyl peptide  (cytosol)

280. rubredoxin:superoxide oxidoreductase (rxn06958), EC 1.15.1.2
   2 H+ + O2- + Reduced rubredoxin <-> H2O2 + Oxidized rubredoxin  (cytosol)

281. rxn07056, EC 3.5.1.1, 3.5.1.2, 3.5.1.3, 3.5.1.4, 3.5.1.5, 3.5.1.6, 3.5.1.12, 3.5.1.19, 3.5.1.20, 3.5.1.29, 3.5.1.30, 3.5.1.35, 3.5.1.38, 3.5.1.42, 3.5.1.43, 3.5.1.44
   H2O + Amide -> NH3 + Carboxylic acid  (cytosol)

282. rxn07846, EC 4.6.1.-
   2 GTP <-> 2 PPi + cdiGMP  (cytosol)

283. 3-oxoacyl-[acyl-carrier-protein] reductase (n-C12:1) (rxn07987), EC 1.1.1.100
   NADPH + H+ + 3-oxo-cis-dodec-5-enoyl-[acyl-carrier protein] -> NADP + (R)-3-hydroxy-cis-dodec-5-enoyl-[acyl-carrier protein]  (cytosol)

284. 3-oxoacyl-[acyl-carrier-protein] reductase (n-C14:1) (rxn07989), EC 1.1.1.100
   NADPH + H+ + 3-oxo-cis-myristol-7-eoyl-[acyl-carrier protein] -> NADP + (R)-3-hydroxy-cis-myristol-7-eoyl-[acyl-carrier protein]  (cytosol)

285. 3-oxoacyl-[acyl-carrier-protein] reductase (n-C16:1) (rxn07991), EC 1.1.1.100
   NADPH + H+ + 3-oxo-cis-palm-9-eoyl-[acyl-carrier protein] -> NADP + (R)-3-hydroxy-cis-palm-9-eoyl-[acyl-carrier protein]  (cytosol)

286. 3-oxoacyl-[acyl-carrier-protein] reductase (n-C18:0) (rxn07992), EC 1.1.1.100
   NADPH + H+ + 3-Oxooctadecanoyl-[acyl-carrier protein] -> NADP + R-3-Hydroxyoctadecanoyl-acyl-carrierprotein-  (cytosol)

287. 3-oxoacyl-[acyl-carrier-protein] reductase (n-C18:1) (rxn07993), EC 1.1.1.100
   NADPH + H+ + 3-oxo-cis-vacc-11-enoyl-[acyl-carrier protein] -> NADP + (R)-3-hydroxy-cis-vacc-11-enoyl-[acyl-carrier protein]  (cytosol)

288. 3-oxoacyl-[acyl-carrier-protein] reductase (n-C4:0) (rxn07994), EC 1.1.1.100
   NADPH + H+ + Acetoacetyl-ACP -> NADP + (R)-3-Hydroxyacyl-[acyl-carrier protein]  (cytosol)

289. Arbutin 6-phosphate glucohydrolase (rxn08025), EC 3.2.1.86
   H2O + Arbutin-6P -> D-glucose-6-phosphate + Quinol  (cytosol)

290. 4-amino-2-methyl-5-phosphomethylpyrimidine synthetase (rxn08131)
   H2O + NAD + AIR -> NADH + 2 Formate + 4 H+ + 4-Amino-5-phosphomethyl-2-methylpyrimidine  (cytosol)

291. Biotin synthase (rxn08180), EC 2.8.1.6
   S-Adenosyl-L-methionine + S + Dethiobiotin -> L-Methionine + H+ + BIOT + 5'-Deoxyadenosine  (cytosol)

292. diacylglycerol kinase (n-C12:0) (rxn08294), EC 2.7.1.107
   ATP + 1,2-Diacyl-sn-glycerol didodecanoyl -> ADP + 1,2-didodecanoyl-sn-glycerol 3-phosphate  (cytosol)

293. diacylglycerol kinase (n-C14:0) (rxn08295), EC 2.7.1.107
   ATP + 1,2-Diacyl-sn-glycerol ditetradecanoyl -> ADP + 1,2-ditetradecanoyl-sn-glycerol 3-phosphate  (cytosol)

294. diacylglycerol kinase (n-C14:1) (rxn08296), EC 2.7.1.107
   ATP + 1,2-Diacyl-sn-glycerol ditetradec-7-enoyl -> ADP + 1,2-ditetradec-7-enoyl-sn-glycerol 3-phosphate  (cytosol)

295. diacylglycerol kinase (n-C16:0) (rxn08297), EC 2.7.1.107
   ATP + 1,2-Diacyl-sn-glycerol dihexadecanoyl -> ADP + 1,2-dihexadecanoyl-sn-glycerol 3-phosphate  (cytosol)

296. diacylglycerol kinase (n-C16:1) (rxn08298), EC 2.7.1.107
   ATP + 1,2-Diacyl-sn-glycerol dihexadec-9-enoyl -> ADP + 1,2-dihexadec-9-enoyl-sn-glycerol 3-phosphate  (cytosol)

297. diacylglycerol kinase (n-C18:0) (rxn08299), EC 2.7.1.107
   ATP + 1,2-Diacyl-sn-glycerol dioctadecanoyl -> ADP + 1,2-dioctadecanoyl-sn-glycerol 3-phosphate  (cytosol)